ROS detoxification in Escherichia coli 180600
Subsystem of AGORA2 Escherichia coli 180600, a genome-scale metabolic model of Escherichia coli 180600, version 2.01. It holds 3 reactions and 8 genes.

1. Superoxide Dismutase, EC 1.15.1.1
   2 H+ + 2 superoxide => Hydrogen peroxide + O2  (cytosol)
   Genes: EC180600_RS22865 or (WP_000007283.1 or EC180600_RS10550) or EC180600_RS10500 or WP_001296937.1

2. hydrogen peroxide reductase (thioredoxin), EC 1.11.1.7
   Hydrogen peroxide + Reduced thioredoxin => 2 H2O + Oxidized thioredoxin  (cytosol)
   Genes: EC180600_RS22200

3. Hydrogen-Peroxide:Hydrogen-Peroxide Oxidoreductase Ec:1.11.1.6
   2 Hydrogen peroxide => 2 H2O + O2  (cytosol)
   Genes: (EC180600_RS23070 or EC180600_RS10950) or (EC180600_RS10950 or EC180600_RS23070)

Genes: EC180600_RS22865, WP_000007283.1, EC180600_RS10550, EC180600_RS10500, WP_001296937.1, EC180600_RS22200, EC180600_RS23070, EC180600_RS10950